Gut microbiome atlas model msp_1327: genome-scale metabolic model of Peptostreptococcus stomatis (metagenomic species pangenome msp_1327)
An automatically built model of a metagenomic species pangenome from the Human Gut Microbiome Atlas. It has no gene rules.

The model has 944 reactions, 942 metabolites and 0 genes. Metabolites by compartment: cytosol 823, boundary 118, extracellularC 1.
The model file names no subsystems; reactions are grouped by the subsystem or pathway that their identifiers have in BiGG, VMH, KEGG or MetaCyc, so a group may be only a fragment of its pathway.

Subsystems (reactions, genes):
- Reactions with no subsystem: 223, 0
- Transport: 129, 0
- Exchange and demand reactions: 111, 0
- Purine metabolism: 53, 0
- Pyrimidine metabolism: 36, 0
- Fatty acid biosynthesis: 33, 0
- Porphyrin and chlorophyll metabolism: 28, 0
- Cysteine and methionine metabolism: 16, 0
- Glycolysis / Gluconeogenesis: 15, 0
- Terpenoid backbone biosynthesis: 14, 0
- Aminoacyl-tRNA biosynthesis: 14, 0
- Nicotinate and nicotinamide metabolism: 12, 0
- Arginine and proline metabolism: 11, 0
- Glycine, serine and threonine metabolism: 10, 0
- Thiamine metabolism: 10, 0
- Glycerophospholipid metabolism: 10, 0
- Lysine biosynthesis: 10, 0
- Alanine, aspartate and glutamate metabolism: 8, 0
- Pantothenate and CoA biosynthesis: 8, 0
- Riboflavin metabolism: 8, 0
- Starch and sucrose metabolism: 8, 0
- Pyruvate metabolism: 7, 0
- Citrate cycle (TCA cycle): 7, 0
- Glycerolipid metabolism: 7, 0
- One carbon pool by folate: 7, 0
- Pentose phosphate pathway: 7, 0
- Phenylalanine, tyrosine and tryptophan biosynthesis: 7, 0
- Drug metabolism - other enzymes: 7, 0
- Butanoate metabolism: 6, 0
- Peptidoglycan biosynthesis: 6, 0
- Glutathione metabolism: 5, 0
- Galactose metabolism: 5, 0
- Amino sugar and nucleotide sugar metabolism: 5, 0
- Propanoate metabolism: 5, 0
- Fructose and mannose metabolism: 5, 0
- Vitamin B6 metabolism: 4, 0
- Ubiquinone and other terpenoid-quinone biosynthesis: 4, 0
- Methane metabolism: 4, 0
- Phenylalanine metabolism: 3, 0
- Taurine and hypotaurine metabolism: 3, 0
- D-Glutamine and D-glutamate metabolism: 3, 0
- Streptomycin biosynthesis: 3, 0
- Glyoxylate and dicarboxylate metabolism: 3, 0
- Sulfur metabolism: 3, 0
- Tyrosine metabolism: 3, 0
- Ascorbate and aldarate metabolism: 3, 0
- Nitrogen metabolism: 2, 0
- Pentose and glucuronate interconversions: 2, 0
- D-Alanine metabolism: 2, 0
- Lysine degradation: 2, 0
- Biotin metabolism: 2, 0
- Inositol phosphate metabolism: 2, 0
- Benzoate degradation: 2, 0
- Selenocompound metabolism: 2, 0
- Naphthalene degradation: 2, 0
- adenosylcobalamin biosynthesis II (aerobic): 2, 0
- Fatty Acid Degradation: 2, 0
- Chloroalkane and chloroalkene degradation: 2, 0
- pyruvate fermentation to acetate and lactate I: 1, 0
- superoxide radicals degradation: 1, 0
- S-methyl-5-thio-alpha-D-ribose 1-phosphate degradation II: 1, 0
- Carbon fixation in photosynthetic organisms: 1, 0
- Synthesis and degradation of ketone bodies: 1, 0
- 4-hydroxyphenylacetate degradation: 1, 0
- sedoheptulose bisphosphate bypass: 1, 0
- L-lysine biosynthesis I: 1, 0
- beta-Alanine metabolism: 1, 0
- phenylmercury acetate degradation: 1, 0
- Histidine metabolism: 1, 0
- Penicillin and cephalosporin biosynthesis: 1, 0
- superpathway of seleno-compound metabolism: 1, 0
- Phosphonate and phosphinate metabolism: 1, 0
- D-Arginine and D-ornithine metabolism: 1, 0
- Aminobenzoate degradation: 1, 0
- Styrene degradation: 1, 0
- Butirosin and neomycin biosynthesis: 1, 0
- Phenylpropanoid biosynthesis: 1, 0
- Biosynthesis of ansamycins: 1, 0
- Biosynthesis of vancomycin group antibiotics: 1, 0
- Bisphenol degradation: 1, 0
- fluoroacetate and fluorothreonine biosynthesis: 1, 0
- N-Glycan biosynthesis: 1, 0
- Lipopolysaccharide biosynthesis: 1, 0
- UREA CYCLE: 1, 0
- Biosynthesis of unsaturated fatty acids: 1, 0
- superpathway of cytosolic glycolysis (plants), pyruvate dehydrogenase and TCA cycle: 1, 0
- superpathway of fatty acid biosynthesis II (plant): 1, 0
- ATP biosynthesis: 1, 0
- L-leucine degradation I: 1, 0

Biomass reaction Biomass_Bacteria: 54.613 H2O + 59.98 ATP + 0.001787 NAD + 4.5e-05 NADH + 0.000335 NADPH + 0.000112 NADP + 0.000168 CoA + 0.01128 NH3 + 0.000223 FAD + 0.000223 Pyridoxal phosphate + 0.000223 S-Adenosyl-L-methionine + 0.000279 Acetyl-CoA + 0.2557 L-Glutamate + 0.000223 Heme + 0.003008 Mn2+ + 0.5953 Glycine + 0.003008 Zn2+ + 0.4991 L-Alanine + 0.2091 GTP + 0.3334 L-Lysine + 0.2342 L-Aspartate + 0.000223 GSH + 0.00376 Sulfate + 0.2874 L-Arginine + 0.1298 CTP + 0.2557 L-Glutamine + 0.2097 L-Serine + 0.000223 TPP + 0.003008 Cu2+ + 0.1493 L-Methionine + 0.1401 UTP + 0.004512 Ca2+ + 0.05523 L-Tryptophan + 0.18 L-Phenylalanine + 0.134 L-Tyrosine + 3.1e-05 Malonyl-CoA + 9.8e-05 Succinyl-CoA + 0.08899 L-Cysteine + 0.000223 Tetrahydrofolate + 0.004512 Cl- + 0.4378 L-Leucine + 0.02481 dATP + 0.03327 Putrescine + 0.0921 L-Histidine + 0.000223 5-10-Methylenetetrahydrofolate + 0.2148 L-Proline + 0.2342 L-Asparagine + 0.003008 Co2+ + 0.4119 L-Valine + 0.2465 L-Threonine + 0.000223 10-Formyltetrahydrofolate + 0.000223 Chorismate + 0.000223 Riboflavin + 0.02561 dGTP + 0.007519 Mg + 0.006744 Spermidine + 0.2823 L-Isoleucine + 0.000223 5-Methyltetrahydrofolate + 0.02561 dCTP + 0.02481 TTP + 0.000223 Siroheme + 5.5e-05 Bactoprenyl diphosphate + 0.006767 Fe2+ + 0.006767 fe3 + 0.001345 two linked disacharide tripeptide murein units (uncrosslinked, middle of chain) + 0.000605 two disacharide linked murein units, tripeptide crosslinked tetrapeptide (A2pm->D-ala) (middle of chain) + 0.005381 two linked disacharide tetrapeptide murein units (uncrosslinked, middle of chain) + 0.005448 two disacharide linked murein units, tetrapeptide corsslinked tetrapeptide (A2pm->D-ala) (middle of chain) + 0.000673 three disacharide linked murein units (tetrapeptide crosslinked tetrapeptide (A2pm->D-ala) & tetrapeptide corsslinked tetrapeptide (A2pm->D-ala)) (middle of chain) => 59.81 ADP + 58.8062 Phosphate + 0.7498 PPi + 59.81 H+ + Biomass